A KEGG organism pathway
Organism: Streptomyces nitrosporeus (Prokaryotes > Bacteria > Actinomycetota > Streptomyces) (part 1 of 9)
Derived from the reference map by orthology, which does not show that the pathway is active here.

Reaction sequence 1 (genes listed for only part of it):
Step 1: Palmitoyl-CoA <=> trans-Hexadec-2-enoyl-CoA. Palmitoyl-CoA + FAD <=> trans-Hexadec-2-enoyl-CoA + FADH2 (R01279, EC 1.3.3.6, 1.3.8.7, 1.3.8.8). Catalysed by acyl-CoA oxidase: CP967_32290; acyl-CoA dehydrogenase: CP967_27930, CP967_31950; long-chain-acyl-CoA dehydrogenase: CP967_01615, CP967_02410, CP967_22300.
Step 2: trans-Hexadec-2-enoyl-CoA <=> (S)-3-Hydroxyhexadecanoyl-CoA. (S)-3-Hydroxyhexadecanoyl-CoA <=> trans-Hexadec-2-enoyl-CoA + H2O (R04738, EC 4.2.1.17). Catalysed by enoyl-CoA hydratase: CP967_09655; 3-hydroxyacyl-CoA dehydrogenase / enoyl-CoA hydratase / 3-hydroxybutyryl-CoA epimerase: CP967_01605, CP967_02400.
Step 3: (S)-3-Hydroxyhexadecanoyl-CoA <=> 3-Oxopalmitoyl-CoA. (S)-3-Hydroxyhexadecanoyl-CoA + NAD+ <=> 3-Oxopalmitoyl-CoA + NADH + H+ (R04737, EC 1.1.1.35). Catalysed by 3-hydroxyacyl-CoA dehydrogenase / enoyl-CoA hydratase / 3-hydroxybutyryl-CoA epimerase: CP967_01605, CP967_02400.
Step 4: 3-Oxopalmitoyl-CoA <=> Tetradecanoyl-CoA + Acetyl-CoA. Tetradecanoyl-CoA + Acetyl-CoA <=> CoA + 3-Oxopalmitoyl-CoA (R03991, EC 2.3.1.16). Catalysed by acetyl-CoA acyltransferase: CP967_03120, CP967_03255, CP967_05840.
Step 5: Tetradecanoyl-CoA <=> trans-Tetradec-2-enoyl-CoA. Tetradecanoyl-CoA + FAD <=> trans-Tetradec-2-enoyl-CoA + FADH2 (R03990, EC 1.3.3.6, 1.3.8.7, 1.3.8.8). Catalysed by acyl-CoA oxidase: CP967_32290; acyl-CoA dehydrogenase: CP967_27930, CP967_31950; long-chain-acyl-CoA dehydrogenase: CP967_01615, CP967_02410, CP967_22300.
Step 6: trans-Tetradec-2-enoyl-CoA <=> (S)-3-Hydroxytetradecanoyl-CoA. (S)-3-Hydroxytetradecanoyl-CoA <=> trans-Tetradec-2-enoyl-CoA + H2O (R04740, EC 4.2.1.17). Catalysed by enoyl-CoA hydratase: CP967_09655; 3-hydroxyacyl-CoA dehydrogenase / enoyl-CoA hydratase / 3-hydroxybutyryl-CoA epimerase: CP967_01605, CP967_02400.
Step 7: (S)-3-Hydroxytetradecanoyl-CoA <=> 3-Oxotetradecanoyl-CoA. (S)-3-Hydroxytetradecanoyl-CoA + NAD+ <=> 3-Oxotetradecanoyl-CoA + NADH (R04739, EC 1.1.1.35). Catalysed by 3-hydroxyacyl-CoA dehydrogenase / enoyl-CoA hydratase / 3-hydroxybutyryl-CoA epimerase: CP967_01605, CP967_02400.
Step 8: 3-Oxotetradecanoyl-CoA <=> Lauroyl-CoA + Acetyl-CoA. Lauroyl-CoA + Acetyl-CoA <=> CoA + 3-Oxotetradecanoyl-CoA (R03858, EC 2.3.1.16). Catalysed by acetyl-CoA acyltransferase: CP967_03120, CP967_03255, CP967_05840.
Step 9: Lauroyl-CoA <=> 2-trans-Dodecenoyl-CoA. Lauroyl-CoA + FAD <=> 2-trans-Dodecenoyl-CoA + FADH2 (R03857, EC 1.3.3.6, 1.3.8.7, 1.3.8.8). Catalysed by acyl-CoA oxidase: CP967_32290; acyl-CoA dehydrogenase: CP967_27930, CP967_31950; long-chain-acyl-CoA dehydrogenase: CP967_01615, CP967_02410, CP967_22300.
Step 10: 2-trans-Dodecenoyl-CoA <=> (S)-3-Hydroxydodecanoyl-CoA. (S)-3-Hydroxydodecanoyl-CoA <=> 2-trans-Dodecenoyl-CoA + H2O (R04170, EC 4.2.1.17). Catalysed by enoyl-CoA hydratase: CP967_09655; 3-hydroxyacyl-CoA dehydrogenase / enoyl-CoA hydratase / 3-hydroxybutyryl-CoA epimerase: CP967_01605, CP967_02400.
Step 11: (S)-3-Hydroxydodecanoyl-CoA <=> 3-Oxododecanoyl-CoA. (S)-3-Hydroxydodecanoyl-CoA + NAD+ <=> 3-Oxododecanoyl-CoA + NADH + H+ (R04741, EC 1.1.1.35). Catalysed by 3-hydroxyacyl-CoA dehydrogenase / enoyl-CoA hydratase / 3-hydroxybutyryl-CoA epimerase: CP967_01605, CP967_02400.
Step 12: 3-Oxododecanoyl-CoA <=> Decanoyl-CoA + Acetyl-CoA. Decanoyl-CoA + Acetyl-CoA <=> CoA + 3-Oxododecanoyl-CoA (R04742, EC 2.3.1.16). Catalysed by acetyl-CoA acyltransferase: CP967_03120, CP967_03255, CP967_05840.
Step 13: Decanoyl-CoA <=> trans-Dec-2-enoyl-CoA. Decanoyl-CoA + FAD <=> trans-Dec-2-enoyl-CoA + FADH2 (R04754, EC 1.3.3.6, 1.3.8.7, 1.3.8.8). Catalysed by acyl-CoA oxidase: CP967_32290; acyl-CoA dehydrogenase: CP967_27930, CP967_31950; long-chain-acyl-CoA dehydrogenase: CP967_01615, CP967_02410, CP967_22300.
Step 14: trans-Dec-2-enoyl-CoA <=> (S)-Hydroxydecanoyl-CoA. (S)-Hydroxydecanoyl-CoA <=> trans-Dec-2-enoyl-CoA + H2O (R04744, EC 4.2.1.17). Catalysed by enoyl-CoA hydratase: CP967_09655; 3-hydroxyacyl-CoA dehydrogenase / enoyl-CoA hydratase / 3-hydroxybutyryl-CoA epimerase: CP967_01605, CP967_02400.
Step 15: (S)-Hydroxydecanoyl-CoA <=> 3-Oxodecanoyl-CoA. Reaction R04743. No gene is listed for this step.
Step 16: 3-Oxodecanoyl-CoA <=> Octanoyl-CoA + Acetyl-CoA. Octanoyl-CoA + Acetyl-CoA <=> CoA + 3-Oxodecanoyl-CoA (R03778, EC 2.3.1.16). Catalysed by acetyl-CoA acyltransferase: CP967_03120, CP967_03255, CP967_05840.
Step 17: Octanoyl-CoA <=> trans-Oct-2-enoyl-CoA. Octanoyl-CoA + FAD <=> trans-Oct-2-enoyl-CoA + FADH2 (R03777, EC 1.3.3.6, 1.3.8.7, 1.3.8.8). Catalysed by acyl-CoA oxidase: CP967_32290; acyl-CoA dehydrogenase: CP967_27930, CP967_31950; long-chain-acyl-CoA dehydrogenase: CP967_01615, CP967_02410, CP967_22300.
Step 18: trans-Oct-2-enoyl-CoA <=> (S)-3-Hydroxyoctanoyl-CoA. (S)-3-Hydroxyoctanoyl-CoA <=> trans-Oct-2-enoyl-CoA + H2O (R04746, EC 4.2.1.17). Catalysed by enoyl-CoA hydratase: CP967_09655; 3-hydroxyacyl-CoA dehydrogenase / enoyl-CoA hydratase / 3-hydroxybutyryl-CoA epimerase: CP967_01605, CP967_02400.
Step 19: (S)-3-Hydroxyoctanoyl-CoA <=> 3-Oxooctanoyl-CoA. (S)-3-Hydroxyoctanoyl-CoA + NAD+ <=> 3-Oxooctanoyl-CoA + NADH + H+ (R04745, EC 1.1.1.35). Catalysed by 3-hydroxyacyl-CoA dehydrogenase / enoyl-CoA hydratase / 3-hydroxybutyryl-CoA epimerase: CP967_01605, CP967_02400.
Step 20: 3-Oxooctanoyl-CoA <=> Hexanoyl-CoA + Acetyl-CoA. Hexanoyl-CoA + Acetyl-CoA <=> CoA + 3-Oxooctanoyl-CoA (R04747, EC 2.3.1.16). Catalysed by acetyl-CoA acyltransferase: CP967_03120, CP967_03255, CP967_05840.
Step 21: Hexanoyl-CoA <=> trans-Hex-2-enoyl-CoA. Hexanoyl-CoA + FAD <=> trans-Hex-2-enoyl-CoA + FADH2 (R04751, EC 1.3.3.6, 1.3.8.1, 1.3.8.7, 1.3.8.8). Catalysed by acyl-CoA oxidase: CP967_32290; butyryl-CoA dehydrogenase: CP967_15220; acyl-CoA dehydrogenase: CP967_27930, CP967_31950; long-chain-acyl-CoA dehydrogenase: CP967_01615, CP967_02410, CP967_22300.
Step 22: trans-Hex-2-enoyl-CoA <=> (S)-Hydroxyhexanoyl-CoA. (S)-Hydroxyhexanoyl-CoA <=> trans-Hex-2-enoyl-CoA + H2O (R04749, EC 4.2.1.17). Catalysed by enoyl-CoA hydratase: CP967_09655; 3-hydroxyacyl-CoA dehydrogenase / enoyl-CoA hydratase / 3-hydroxybutyryl-CoA epimerase: CP967_01605, CP967_02400.
Step 23: (S)-Hydroxyhexanoyl-CoA <=> 3-Oxohexanoyl-CoA. (S)-Hydroxyhexanoyl-CoA + NAD+ <=> 3-Oxohexanoyl-CoA + NADH + H+ (R04748, EC 1.1.1.35). Catalysed by 3-hydroxyacyl-CoA dehydrogenase / enoyl-CoA hydratase / 3-hydroxybutyryl-CoA epimerase: CP967_01605, CP967_02400.
Step 24: 3-Oxohexanoyl-CoA <=> Butanoyl-CoA + Acetyl-CoA. Acetyl-CoA + Butanoyl-CoA <=> CoA + 3-Oxohexanoyl-CoA (R01177, EC 2.3.1.16, 2.3.1.9). Catalysed by acetyl-CoA C-acetyltransferase: CP967_01610, CP967_02405, CP967_03120, CP967_03255, CP967_05320, CP967_09915, CP967_19850, CP967_20715; acetyl-CoA acyltransferase: CP967_03120, CP967_03255, CP967_05840.
Step 25: Butanoyl-CoA <=> Crotonoyl-CoA. Butanoyl-CoA + FAD <=> FADH2 + Crotonoyl-CoA (R01175, EC 1.3.3.6, 1.3.8.1, 1.3.8.7). Catalysed by acyl-CoA oxidase: CP967_32290; butyryl-CoA dehydrogenase: CP967_15220; acyl-CoA dehydrogenase: CP967_27930, CP967_31950.
Step 26: Crotonoyl-CoA <=> (S)-3-Hydroxybutanoyl-CoA. (S)-3-Hydroxybutanoyl-CoA <=> Crotonoyl-CoA + H2O (R03026, EC 4.2.1.17). Catalysed by enoyl-CoA hydratase: CP967_09655; 3-hydroxyacyl-CoA dehydrogenase / enoyl-CoA hydratase / 3-hydroxybutyryl-CoA epimerase: CP967_01605, CP967_02400.
Step 27: (S)-3-Hydroxybutanoyl-CoA <=> Acetoacetyl-CoA. (S)-3-Hydroxybutanoyl-CoA + NAD+ <=> Acetoacetyl-CoA + NADH + H+ (R01975, EC 1.1.1.35). Catalysed by 3-hydroxyacyl-CoA dehydrogenase / enoyl-CoA hydratase / 3-hydroxybutyryl-CoA epimerase: CP967_01605, CP967_02400.
Step 28: Acetoacetyl-CoA <=> Acetyl-CoA. 2 Acetyl-CoA <=> CoA + Acetoacetyl-CoA (R00238, EC 2.3.1.16, 2.3.1.9). Catalysed by acetyl-CoA C-acetyltransferase: CP967_01610, CP967_02405, CP967_03120, CP967_03255, CP967_05320, CP967_09915, CP967_19850, CP967_20715; acetyl-CoA acyltransferase: CP967_03120, CP967_03255, CP967_05840.

Reaction sequence 2:
Step 1: Acetyl-CoA + Oxaloacetate <=> Citrate. Citrate + CoA <=> Acetyl-CoA + H2O + Oxaloacetate (R00351, EC 2.3.3.1). Catalysed by citrate synthase: CP967_07550, CP967_07555, CP967_14245, CP967_22680.
Step 2: Citrate <=> Isocitrate. Citrate <=> cis-Aconitate + H2O (R01325, EC 4.2.1.3). Catalysed by aconitate hydratase: acnA (CP967_06000). Then: Isocitrate <=> cis-Aconitate + H2O (R01900, EC 4.2.1.3). Catalysed by aconitate hydratase: acnA. Alternatively: Citrate <=> Isocitrate (R01324, EC 4.2.1.3). Catalysed by aconitate hydratase: acnA.
Step 3: Isocitrate <=> 2-Oxoglutarate. Isocitrate + NADP+ <=> Oxalosuccinate + NADPH + H+ (R01899, EC 1.1.1.42). Catalysed by isocitrate dehydrogenase: CP967_04320. Then: Oxalosuccinate <=> 2-Oxoglutarate + CO2 (R00268, EC 1.1.1.42). Catalysed by isocitrate dehydrogenase: CP967_04320. Alternatively: Isocitrate + NADP+ <=> 2-Oxoglutarate + CO2 + NADPH + H+ (R00267, EC 1.1.1.42). Catalysed by isocitrate dehydrogenase: CP967_04320.
Step 4: 2-Oxoglutarate + Enzyme N6-(lipoyl)lysine => [Dihydrolipoyllysine-residue succinyltransferase] S-succinyldihydrolipoyllysine. 2-Oxoglutarate + Thiamin diphosphate <=> 3-Carboxy-1-hydroxypropyl-ThPP + CO2 (R00621, EC 1.2.4.2). Catalysed by multifunctional 2-oxoglutarate metabolism enzyme: CP967_10570. Then: 3-Carboxy-1-hydroxypropyl-ThPP + Enzyme N6-(lipoyl)lysine <=> [Dihydrolipoyllysine-residue succinyltransferase] S-succinyldihydrolipoyllysine + Thiamin diphosphate (R03316, EC 1.2.4.2). Catalysed by multifunctional 2-oxoglutarate metabolism enzyme: CP967_10570. Alternatively: 2-Oxoglutarate + Enzyme N6-(lipoyl)lysine <=> [Dihydrolipoyllysine-residue succinyltransferase] S-succinyldihydrolipoyllysine + CO2 (R01700, EC 1.2.4.2). Catalysed by multifunctional 2-oxoglutarate metabolism enzyme: CP967_10570.
Step 5: [Dihydrolipoyllysine-residue succinyltransferase] S-succinyldihydrolipoyllysine => Succinyl-CoA + Enzyme N6-(dihydrolipoyl)lysine. Succinyl-CoA + Enzyme N6-(dihydrolipoyl)lysine <=> CoA + [Dihydrolipoyllysine-residue succinyltransferase] S-succinyldihydrolipoyllysine (R02570, EC 2.3.1.61). Catalysed by multifunctional 2-oxoglutarate metabolism enzyme: CP967_10570.
Step 6: Enzyme N6-(dihydrolipoyl)lysine <=> Enzyme N6-(lipoyl)lysine. Enzyme N6-(dihydrolipoyl)lysine + NAD+ <=> Enzyme N6-(lipoyl)lysine + NADH + H+ (R07618, EC 1.8.1.4). Catalysed by dihydrolipoyl dehydrogenase: lpdA (CP967_25165).
- Alternative to steps 4-5: 2-Oxoglutarate <=> Succinyl-CoA. 2 Reduced ferredoxin + Succinyl-CoA + CO2 + 2 H+ <=> 2 Oxidized ferredoxin + 2-Oxoglutarate + CoA (R01197, EC 1.2.7.11, 1.2.7.3). Catalysed by 2-oxoglutarate/2-oxoacid ferredoxin oxidoreductase subunit alpha: CP967_13815; 2-oxoglutarate/2-oxoacid ferredoxin oxidoreductase subunit beta: CP967_13820.
Step 7: Succinyl-CoA <=> Succinate. ATP + Succinate + CoA <=> ADP + Orthophosphate + Succinyl-CoA (R00405, EC 6.2.1.5). Catalysed by succinyl-CoA synthetase alpha subunit: sucD (CP967_12880); succinyl-CoA synthetase beta subunit: CP967_12885.
Step 8: Succinate <=> Fumarate. Quinone + Succinate <=> Hydroquinone + Fumarate (R02164, EC 1.3.5.1). Catalysed by succinate dehydrogenase flavoprotein subunit: CP967_00680, CP967_12705; succinate dehydrogenase iron-sulfur subunit: CP967_00675, CP967_12710; succinate dehydrogenase cytochrome b subunit: CP967_00685, sdhC (CP967_12695); succinate dehydrogenase membrane anchor subunit: CP967_12700.
Step 9: Fumarate <=> (S)-Malate. (S)-Malate <=> Fumarate + H2O (R01082, EC 4.2.1.2). Catalysed by fumarate hydratase, class I: CP967_11640; fumarate hydratase, class II: CP967_11645.
Step 10: (S)-Malate <=> Oxaloacetate. (S)-Malate + NAD+ <=> Oxaloacetate + NADH + H+ (R00342, EC 1.1.1.37). Catalysed by malate dehydrogenase: CP967_12830.

Reaction sequence 3:
Step 1: beta-D-Glucose 6-phosphate <=> D-Glucono-1,5-lactone 6-phosphate. beta-D-Glucose 6-phosphate + NADP+ <=> D-Glucono-1,5-lactone 6-phosphate + NADPH + H+ (R02736, EC 1.1.1.363, 1.1.1.49). Catalysed by glucose-6-phosphate 1-dehydrogenase: CP967_26485. Alternatively: beta-D-Glucose 6-phosphate + NAD+ <=> D-Glucono-1,5-lactone 6-phosphate + NADH + H+ (R10907, EC 1.1.1.363). Catalysed by glucose-6-phosphate 1-dehydrogenase: CP967_26485.
Step 2: D-Glucono-1,5-lactone 6-phosphate <=> 6-Phospho-D-gluconate. D-Glucono-1,5-lactone 6-phosphate + H2O <=> 6-Phospho-D-gluconate (R02035, EC 3.1.1.31). Catalysed by 6-phosphogluconolactonase: pgl (CP967_26475).
Step 3: 6-Phospho-D-gluconate <=> D-Ribulose 5-phosphate. 6-Phospho-D-gluconate + NADP+ <=> D-Ribulose 5-phosphate + CO2 + NADPH + H+ (R01528, EC 1.1.1.44). Catalysed by 6-phosphogluconate dehydrogenase: gndA (CP967_00925), gnd (CP967_17045). Alternatively: 6-Phospho-D-gluconate + NAD+ <=> D-Ribulose 5-phosphate + CO2 + NADH + H+ (R10221, EC 1.1.1.343). Catalysed by 6-phosphogluconate dehydrogenase: gndA, gnd.
Step 4: D-Ribulose 5-phosphate <=> D-Xylulose 5-phosphate (R01529, EC 5.1.3.1). Catalysed by ribulose-phosphate 3-epimerase: rpe (CP967_29105).
Step 5: From the product of step 3: D-Ribulose 5-phosphate <=> D-Ribose 5-phosphate. D-Ribose 5-phosphate <=> D-Ribulose 5-phosphate (R01056, EC 5.3.1.6). Catalysed by ribose 5-phosphate isomerase B: CP967_23110.
Step 6: D-Ribose 5-phosphate + D-Xylulose 5-phosphate <=> Sedoheptulose 7-phosphate + D-Glyceraldehyde 3-phosphate. Sedoheptulose 7-phosphate + D-Glyceraldehyde 3-phosphate <=> D-Ribose 5-phosphate + D-Xylulose 5-phosphate (R01641, EC 2.2.1.1). Catalysed by transketolase: CP967_02090, CP967_02095, CP967_26495, CP967_30885.
Step 7: Sedoheptulose 7-phosphate + D-Glyceraldehyde 3-phosphate <=> D-Erythrose 4-phosphate + D-Fructose 6-phosphate (R08575, EC 2.2.1.2). Catalysed by transaldolase: tal (CP967_26490), CP967_29385, CP967_29420.
Step 8: D-Erythrose 4-phosphate + D-Xylulose 5-phosphate <=> D-Fructose 6-phosphate + D-Glyceraldehyde 3-phosphate. D-Fructose 6-phosphate + D-Glyceraldehyde 3-phosphate <=> D-Erythrose 4-phosphate + D-Xylulose 5-phosphate (R01067, EC 2.2.1.1). Catalysed by transketolase: CP967_02090, CP967_02095, CP967_26495, CP967_30885.
Step 9: D-Fructose 6-phosphate <=> alpha-D-Glucose 6-phosphate. alpha-D-Glucose 6-phosphate <=> D-Fructose 6-phosphate (R13199, EC 5.3.1.9). Catalysed by glucose-6-phosphate isomerase: CP967_26400.
Step 10: alpha-D-Glucose 6-phosphate <=> beta-D-Glucose 6-phosphate (R02739, EC 5.3.1.9). Catalysed by glucose-6-phosphate isomerase: CP967_26400.

Reaction sequence 4:
Step 1: Pyruvate <=> (S)-2-Acetolactate. (S)-2-Acetolactate + CO2 <=> 2 Pyruvate (R00226, EC 2.2.1.6). Catalysed by acetolactate synthase I/II/III large subunit: CP967_09350, CP967_22420; acetolactate synthase I/III small subunit: ilvN (CP967_09345).
Step 2: (S)-2-Acetolactate <=> 3-Hydroxy-3-methyl-2-oxobutanoic acid (R05071, EC 1.1.1.86). Catalysed by ketol-acid reductoisomerase: ilvC (CP967_09340).
Step 3: 3-Hydroxy-3-methyl-2-oxobutanoic acid => (R)-2,3-Dihydroxy-3-methylbutanoate. (R)-2,3-Dihydroxy-3-methylbutanoate + NADP+ <=> 3-Hydroxy-3-methyl-2-oxobutanoic acid + NADPH + H+ (R04440, EC 1.1.1.86). Catalysed by ketol-acid reductoisomerase: ilvC.
- Alternative to steps 2-3: (S)-2-Acetolactate => (R)-2,3-Dihydroxy-3-methylbutanoate. (R)-2,3-Dihydroxy-3-methylbutanoate + NADP+ <=> (S)-2-Acetolactate + NADPH + H+ (R04439, EC 1.1.1.86). Catalysed by ketol-acid reductoisomerase: ilvC.
Step 4: (R)-2,3-Dihydroxy-3-methylbutanoate <=> 3-Methyl-2-oxobutanoic acid. (R)-2,3-Dihydroxy-3-methylbutanoate <=> 3-Methyl-2-oxobutanoic acid + H2O (R04441, EC 4.2.1.9). Catalysed by dihydroxy-acid dehydratase: CP967_19210.
Step 5: 3-Methyl-2-oxobutanoic acid <=> L-Valine. L-Valine + 2-Oxoglutarate <=> 3-Methyl-2-oxobutanoic acid + L-Glutamate (R01214, EC 2.6.1.42). Catalysed by branched-chain amino acid aminotransferase: CP967_09275, CP967_28710.
Step 6: New starting compound: 2-Oxobutanoate <=> (S)-2-Aceto-2-hydroxybutanoate. Pyruvate + 2-Oxobutanoate <=> (S)-2-Aceto-2-hydroxybutanoate + CO2 (R08648, EC 2.2.1.6). Catalysed by acetolactate synthase I/II/III large subunit: CP967_09350, CP967_22420; acetolactate synthase I/III small subunit: ilvN.
Step 7: (S)-2-Aceto-2-hydroxybutanoate <=> (R)-3-Hydroxy-3-methyl-2-oxopentanoate (R05069, EC 1.1.1.86). Catalysed by ketol-acid reductoisomerase: ilvC.
Step 8: (R)-3-Hydroxy-3-methyl-2-oxopentanoate => (R)-2,3-Dihydroxy-3-methylpentanoate. (R)-2,3-Dihydroxy-3-methylpentanoate + NADP+ <=> (R)-3-Hydroxy-3-methyl-2-oxopentanoate + NADPH + H+ (R05068, EC 1.1.1.86). Catalysed by ketol-acid reductoisomerase: ilvC.
Step 9: (R)-2,3-Dihydroxy-3-methylpentanoate <=> (S)-3-Methyl-2-oxopentanoic acid. (R)-2,3-Dihydroxy-3-methylpentanoate <=> (S)-3-Methyl-2-oxopentanoic acid + H2O (R05070, EC 4.2.1.9). Catalysed by dihydroxy-acid dehydratase: CP967_19210.
Step 10: (S)-3-Methyl-2-oxopentanoic acid <=> L-Isoleucine. L-Isoleucine + 2-Oxoglutarate <=> (S)-3-Methyl-2-oxopentanoic acid + L-Glutamate (R02199, EC 2.6.1.42). Catalysed by branched-chain amino acid aminotransferase: CP967_09275, CP967_28710.

Reaction sequence 5:
Step 1: 5-Phospho-alpha-D-ribose 1-diphosphate + L-Glutamine <=> 5-Phosphoribosylamine. 5-Phosphoribosylamine + Diphosphate + L-Glutamate <=> L-Glutamine + 5-Phospho-alpha-D-ribose 1-diphosphate + H2O (R01072, EC 2.4.2.14). Catalysed by amidophosphoribosyltransferase: CP967_16180.
Step 2: 5-Phosphoribosylamine <=> 5'-Phosphoribosylglycinamide. ATP + 5-Phosphoribosylamine + Glycine <=> ADP + Orthophosphate + 5'-Phosphoribosylglycinamide (R04144, EC 6.3.4.13). Catalysed by phosphoribosylamine---glycine ligase: purD (CP967_16285).
Step 3: 5'-Phosphoribosylglycinamide <=> 5'-Phosphoribosyl-N-formylglycinamide. 10-Formyltetrahydrofolate + 5'-Phosphoribosylglycinamide <=> Tetrahydrofolate + 5'-Phosphoribosyl-N-formylglycinamide (R04325, EC 2.1.2.2). Catalysed by phosphoribosylglycinamide formyltransferase 1: CP967_12860.
Step 4: 5'-Phosphoribosyl-N-formylglycinamide <=> 2-(Formamido)-N1-(5'-phosphoribosyl)acetamidine. ATP + 5'-Phosphoribosyl-N-formylglycinamide + L-Glutamine + H2O <=> ADP + Orthophosphate + 2-(Formamido)-N1-(5'-phosphoribosyl)acetamidine + L-Glutamate (R04463, EC 6.3.5.3). Catalysed by phosphoribosylformylglycinamidine synthase subunit PurS: purS (CP967_16225); phosphoribosylformylglycinamidine synthase subunit PurQ / glutaminase: purQ (CP967_16220); phosphoribosylformylglycinamidine synthase subunit PurL: purL (CP967_16215).
Step 5: 2-(Formamido)-N1-(5'-phosphoribosyl)acetamidine <=> Aminoimidazole ribotide. ATP + 2-(Formamido)-N1-(5'-phosphoribosyl)acetamidine <=> ADP + Orthophosphate + Aminoimidazole ribotide (R04208, EC 6.3.3.1). Catalysed by phosphoribosylformylglycinamidine cyclo-ligase: CP967_16175.
Step 6: Aminoimidazole ribotide <=> 5-Carboxyamino-1-(5-phospho-D-ribosyl)imidazole. ATP + Aminoimidazole ribotide + HCO3- <=> ADP + Orthophosphate + 5-Carboxyamino-1-(5-phospho-D-ribosyl)imidazole (R07404, EC 6.3.4.18). Catalysed by 5-(carboxyamino)imidazole ribonucleotide synthase: CP967_20880.
Step 7: 5-Carboxyamino-1-(5-phospho-D-ribosyl)imidazole <=> 1-(5-Phospho-D-ribosyl)-5-amino-4-imidazolecarboxylate (R07405, EC 5.4.99.18). Catalysed by 5-(carboxyamino)imidazole ribonucleotide mutase: purE (CP967_20885).
Step 8: 1-(5-Phospho-D-ribosyl)-5-amino-4-imidazolecarboxylate <=> 1-(5'-Phosphoribosyl)-5-amino-4-(N-succinocarboxamide)-imidazole. ATP + 1-(5-Phospho-D-ribosyl)-5-amino-4-imidazolecarboxylate + L-Aspartate <=> ADP + Orthophosphate + 1-(5'-Phosphoribosyl)-5-amino-4-(N-succinocarboxamide)-imidazole (R04591, EC 6.3.2.6). Catalysed by phosphoribosylaminoimidazole-succinocarboxamide synthase: CP967_16270.
Step 9: 1-(5'-Phosphoribosyl)-5-amino-4-(N-succinocarboxamide)-imidazole <=> 1-(5'-Phosphoribosyl)-5-amino-4-imidazolecarboxamide. 1-(5'-Phosphoribosyl)-5-amino-4-(N-succinocarboxamide)-imidazole <=> Fumarate + 1-(5'-Phosphoribosyl)-5-amino-4-imidazolecarboxamide (R04559, EC 4.3.2.2). Catalysed by adenylosuccinate lyase: CP967_30225.
Step 10: 1-(5'-Phosphoribosyl)-5-amino-4-imidazolecarboxamide <=> 1-(5'-Phosphoribosyl)-5-formamido-4-imidazolecarboxamide. 10-Formyltetrahydrofolate + 1-(5'-Phosphoribosyl)-5-amino-4-imidazolecarboxamide <=> Tetrahydrofolate + 1-(5'-Phosphoribosyl)-5-formamido-4-imidazolecarboxamide (R04560, EC 2.1.2.3). Catalysed by phosphoribosylaminoimidazolecarboxamide formyltransferase / IMP cyclohydrolase: purH (CP967_12855).
Step 11: 1-(5'-Phosphoribosyl)-5-formamido-4-imidazolecarboxamide <=> IMP. IMP + H2O <=> 1-(5'-Phosphoribosyl)-5-formamido-4-imidazolecarboxamide (R01127, EC 3.5.4.10). Catalysed by phosphoribosylaminoimidazolecarboxamide formyltransferase / IMP cyclohydrolase: purH.

Reaction sequence 6:
Step 1: alpha-D-Glucose <=> alpha-D-Glucose 6-phosphate. ATP + alpha-D-Glucose <=> ADP + alpha-D-Glucose 6-phosphate (R01786, EC 2.7.1.2). Catalysed by glucokinase: CP967_04105, CP967_04720, CP967_05295, CP967_14910, CP967_25415, CP967_31555. Alternatively: Polyphosphate + alpha-D-Glucose <=> Polyphosphate + alpha-D-Glucose 6-phosphate (R02189, EC 2.7.1.63). Catalysed by polyphosphate glucokinase: CP967_11585.
Step 2: alpha-D-Glucose 6-phosphate <=> D-Fructose 6-phosphate. Reaction R13199 (CP967_26400), as in step 9 of reaction sequence 3.
Step 3: D-Fructose 6-phosphate <=> D-Fructose 1,6-bisphosphate. ATP + D-Fructose 6-phosphate <=> ADP + D-Fructose 1,6-bisphosphate (R00756, EC 2.7.1.11). Catalysed by ATP-dependent phosphofructokinase / diphosphate-dependent phosphofructokinase: CP967_09780, CP967_30410.
Step 4: D-Fructose 1,6-bisphosphate <=> Glycerone phosphate + D-Glyceraldehyde 3-phosphate (R01068, EC 4.1.2.13). Catalysed by fructose-bisphosphate aldolase, class II: CP967_18200, CP967_21875.
Step 5: Glycerone phosphate <=> D-Glyceraldehyde 3-phosphate. D-Glyceraldehyde 3-phosphate <=> Glycerone phosphate (R01015, EC 5.3.1.1). Catalysed by triosephosphate isomerase (TIM): CP967_26385.
Step 6: D-Glyceraldehyde 3-phosphate <=> 3-Phospho-D-glyceroyl phosphate. D-Glyceraldehyde 3-phosphate + Orthophosphate + NAD+ <=> 3-Phospho-D-glyceroyl phosphate + NADH + H+ (R01061, EC 1.2.1.12). Catalysed by glyceraldehyde 3-phosphate dehydrogenase (phosphorylating): CP967_02035, gap (CP967_02385), gap (CP967_26375).
Step 7: 3-Phospho-D-glyceroyl phosphate <=> 3-Phospho-D-glycerate. ATP + 3-Phospho-D-glycerate <=> ADP + 3-Phospho-D-glyceroyl phosphate (R01512, EC 2.7.2.3). Catalysed by phosphoglycerate kinase: CP967_26380.
Step 8: 3-Phospho-D-glycerate <=> 2-Phospho-D-glycerate. 2-Phospho-D-glycerate <=> 3-Phospho-D-glycerate (R01518, EC 5.4.2.11). Catalysed by 2,3-bisphosphoglycerate-dependent phosphoglycerate mutase: CP967_15295.
Step 9: 2-Phospho-D-glycerate <=> Phosphoenolpyruvate. 2-Phospho-D-glycerate <=> Phosphoenolpyruvate + H2O (R00658, EC 4.2.1.11). Catalysed by enolase 1/2/3: CP967_20595, CP967_26205.
Step 10: Phosphoenolpyruvate <=> Pyruvate. ATP + Pyruvate <=> ADP + Phosphoenolpyruvate (R00200, EC 2.7.1.40). Catalysed by pyruvate kinase: pyk (CP967_09795), pyk (CP967_26055).

Reaction sequence 7:
Step 1: 5-Phospho-alpha-D-ribose 1-diphosphate <=> 1-(5-Phospho-D-ribosyl)-ATP. 1-(5-Phospho-D-ribosyl)-ATP + Diphosphate <=> ATP + 5-Phospho-alpha-D-ribose 1-diphosphate (R01071, EC 2.4.2.17). Catalysed by ATP phosphoribosyltransferase: CP967_29200.
Step 2: 1-(5-Phospho-D-ribosyl)-ATP <=> Phosphoribosyl-AMP. 1-(5-Phospho-D-ribosyl)-ATP + H2O <=> Phosphoribosyl-AMP + Diphosphate (R04035, EC 3.6.1.31). Catalysed by phosphoribosyl-ATP pyrophosphohydrolase: CP967_29195.
Step 3: Phosphoribosyl-AMP <=> 5-(5-Phospho-D-ribosylaminoformimino)-1-(5-phosphoribosyl)-imidazole-4-carboxamide. Phosphoribosyl-AMP + H2O <=> 5-(5-Phospho-D-ribosylaminoformimino)-1-(5-phosphoribosyl)-imidazole-4-carboxamide (R04037, EC 3.5.4.19). Catalysed by phosphoribosyl-AMP cyclohydrolase: hisI (CP967_25860).
Step 4: 5-(5-Phospho-D-ribosylaminoformimino)-1-(5-phosphoribosyl)-imidazole-4-carboxamide <=> N-(5'-Phospho-D-1'-ribulosylformimino)-5-amino-1-(5''-phospho-D-ribosyl)-4-imidazolecarboxamide (R04640, EC 5.3.1.16). Catalysed by phosphoribosyl isomerase A: priA (CP967_25815).
Step 5: N-(5'-Phospho-D-1'-ribulosylformimino)-5-amino-1-(5''-phospho-D-ribosyl)-4-imidazolecarboxamide <=> D-erythro-1-(Imidazol-4-yl)glycerol 3-phosphate. N-(5'-Phospho-D-1'-ribulosylformimino)-5-amino-1-(5''-phospho-D-ribosyl)-4-imidazolecarboxamide + L-Glutamine <=> D-erythro-1-(Imidazol-4-yl)glycerol 3-phosphate + 1-(5'-Phosphoribosyl)-5-amino-4-imidazolecarboxamide + L-Glutamate (R04558, EC 4.3.2.10). Catalysed by imidazole glycerol-phosphate synthase subunit HisF: hisF (CP967_25825); imidazole glycerol-phosphate synthase subunit HisH: hisH (CP967_25810).
Step 6: D-erythro-1-(Imidazol-4-yl)glycerol 3-phosphate <=> 3-(Imidazol-4-yl)-2-oxopropyl phosphate. D-erythro-1-(Imidazol-4-yl)glycerol 3-phosphate <=> 3-(Imidazol-4-yl)-2-oxopropyl phosphate + H2O (R03457, EC 4.2.1.19). Catalysed by imidazoleglycerol-phosphate dehydratase: hisB (CP967_25805).
Step 7: 3-(Imidazol-4-yl)-2-oxopropyl phosphate <=> L-Histidinol phosphate. L-Histidinol phosphate + 2-Oxoglutarate <=> 3-(Imidazol-4-yl)-2-oxopropyl phosphate + L-Glutamate (R03243, EC 2.6.1.9). Catalysed by histidinol-phosphate aminotransferase: hisC (CP967_16775), CP967_25800, CP967_27050.
Step 8: L-Histidinol phosphate <=> L-Histidinol. L-Histidinol phosphate + H2O <=> L-Histidinol + Orthophosphate (R03013, EC 3.1.3.15). Catalysed by histidinol-phosphatase: hisN (CP967_10970).
Step 9: L-Histidinol <=> L-Histidinal. L-Histidinol + NAD+ <=> L-Histidinal + NADH + H+ (R03012, EC 1.1.1.23). Catalysed by histidinol dehydrogenase: hisD (CP967_25795).
Step 10: L-Histidinal <=> L-Histidine. L-Histidinal + H2O + NAD+ <=> L-Histidine + NADH + H+ (R01163, EC 1.1.1.23). Catalysed by histidinol dehydrogenase: hisD.

Reaction sequence 8:
Step 1: L-Aspartate <=> 4-Phospho-L-aspartate. ATP + L-Aspartate <=> ADP + 4-Phospho-L-aspartate (R00480, EC 2.7.2.4). Catalysed by aspartate kinase: CP967_18370.
Step 2: 4-Phospho-L-aspartate <=> L-Aspartate 4-semialdehyde. L-Aspartate 4-semialdehyde + Orthophosphate + NADP+ <=> 4-Phospho-L-aspartate + NADPH + H+ (R02291, EC 1.2.1.11). Catalysed by aspartate-semialdehyde dehydrogenase: CP967_18375, CP967_23010.
Step 3: L-Aspartate 4-semialdehyde <=> (2S,4S)-4-Hydroxy-2,3,4,5-tetrahydrodipicolinate. L-Aspartate 4-semialdehyde + Pyruvate <=> (2S,4S)-4-Hydroxy-2,3,4,5-tetrahydrodipicolinate + H2O (R10147, EC 4.3.3.7). Catalysed by 4-hydroxy-tetrahydrodipicolinate synthase: CP967_05235, CP967_05290, dapA (CP967_07935), dapA (CP967_26735), CP967_26790.
Step 4: (2S,4S)-4-Hydroxy-2,3,4,5-tetrahydrodipicolinate <=> 2,3,4,5-Tetrahydrodipicolinate. 2,3,4,5-Tetrahydrodipicolinate + NAD+ + H2O <=> (2S,4S)-4-Hydroxy-2,3,4,5-tetrahydrodipicolinate + NADH + H+ (R04198, EC 1.17.1.8). Catalysed by 4-hydroxy-tetrahydrodipicolinate reductase: CP967_07960, CP967_27680. Alternatively: 2,3,4,5-Tetrahydrodipicolinate + NADP+ + H2O <=> (2S,4S)-4-Hydroxy-2,3,4,5-tetrahydrodipicolinate + NADPH + H+ (R04199, EC 1.17.1.8). Catalysed by 4-hydroxy-tetrahydrodipicolinate reductase: CP967_07960, CP967_27680.
Step 5: 2,3,4,5-Tetrahydrodipicolinate <=> N-Succinyl-2-L-amino-6-oxoheptanedioate. Succinyl-CoA + 2,3,4,5-Tetrahydrodipicolinate + H2O <=> CoA + N-Succinyl-2-L-amino-6-oxoheptanedioate (R04365, EC 2.3.1.117). Catalysed by 2,3,4,5-tetrahydropyridine-2,6-dicarboxylate N-succinyltransferase: dapD (CP967_26730).
Step 6: N-Succinyl-2-L-amino-6-oxoheptanedioate <=> N-Succinyl-LL-2,6-diaminoheptanedioate. N-Succinyl-LL-2,6-diaminoheptanedioate + 2-Oxoglutarate <=> N-Succinyl-2-L-amino-6-oxoheptanedioate + L-Glutamate (R04475, EC 2.6.1.17). Catalysed by acetylornithine/N-succinyldiaminopimelate aminotransferase: CP967_28545; N-succinyldiaminopimelate aminotransferase: dapC (CP967_18160).
Step 7: N-Succinyl-LL-2,6-diaminoheptanedioate <=> LL-2,6-Diaminoheptanedioate. N-Succinyl-LL-2,6-diaminoheptanedioate + H2O <=> Succinate + LL-2,6-Diaminoheptanedioate (R02734, EC 3.5.1.18). Catalysed by succinyl-diaminopimelate desuccinylase: CP967_11330.
Step 8: LL-2,6-Diaminoheptanedioate <=> meso-2,6-Diaminoheptanedioate (R02735, EC 5.1.1.7). Catalysed by diaminopimelate epimerase: CP967_07705.
Step 9: meso-2,6-Diaminoheptanedioate <=> L-Lysine. meso-2,6-Diaminoheptanedioate <=> L-Lysine + CO2 (R00451, EC 4.1.1.20). Catalysed by diaminopimelate decarboxylase: CP967_00935, lysA (CP967_10135).

Reaction sequence 9:
Step 1: L-Glutamate <=> L-Glutamyl-tRNA(Glu). tRNA(Glu) + L-Glutamate + ATP <=> L-Glutamyl-tRNA(Glu) + Diphosphate + AMP (R05578, EC 6.1.1.17). Catalysed by glutamyl-tRNA synthetase: CP967_09030.
Step 2: L-Glutamyl-tRNA(Glu) <=> (S)-4-Amino-5-oxopentanoate. L-Glutamyl-tRNA(Glu) + NADPH + H+ <=> (S)-4-Amino-5-oxopentanoate + tRNA(Glu) + NADP+ (R04109, EC 1.2.1.70). Catalysed by glutamyl-tRNA reductase: CP967_19335.
Step 3: (S)-4-Amino-5-oxopentanoate <=> 5-Aminolevulinate. 5-Aminolevulinate <=> (S)-4-Amino-5-oxopentanoate (R02272, EC 5.4.3.8). Catalysed by glutamate-1-semialdehyde 2,1-aminomutase: CP967_12645, hemL (CP967_19735).
Step 4: 5-Aminolevulinate <=> Porphobilinogen. 2 5-Aminolevulinate <=> Porphobilinogen + 2 H2O (R00036, EC 4.2.1.24). Catalysed by porphobilinogen synthase: hemB (CP967_19355).
Step 5: Porphobilinogen <=> Hydroxymethylbilane. 4 Porphobilinogen + H2O <=> Hydroxymethylbilane + 4 Ammonia (R00084, EC 2.5.1.61). Catalysed by hydroxymethylbilane synthase: CP967_19340, hemC (CP967_33495).
Step 6: Hydroxymethylbilane <=> Uroporphyrinogen III. Hydroxymethylbilane <=> Uroporphyrinogen III + H2O (R03165, EC 4.2.1.75). Catalysed by uroporphyrinogen-III synthase: CP967_21480; uroporphyrinogen III methyltransferase / synthase: CP967_19345.
Step 7: Uroporphyrinogen III <=> Coproporphyrinogen III. Uroporphyrinogen III <=> Coproporphyrinogen III + 4 CO2 (R03197, EC 4.1.1.37). Catalysed by uroporphyrinogen decarboxylase: hemE (CP967_05820).
Step 8: Coproporphyrinogen III <=> Protoporphyrinogen IX. Coproporphyrinogen III + 2 S-Adenosyl-L-methionine <=> Protoporphyrinogen IX + 2 CO2 + 2 L-Methionine + 2 5'-Deoxyadenosine (R06895, EC 1.3.98.3). Catalysed by oxygen-independent coproporphyrinogen III oxidase: CP967_02180.
Step 9: Protoporphyrinogen IX <=> Protoporphyrin. Protoporphyrinogen IX + 3 Oxygen <=> Protoporphyrin + 3 Hydrogen peroxide (R03222, EC 1.3.3.4). Catalysed by protoporphyrinogen/coproporphyrinogen III oxidase: hemG (CP967_05805), hemG (CP967_30300), CP967_30835.
Step 10: Protoporphyrin <=> Heme. Protoporphyrin + Fe2+ <=> Heme + 2 H+ (R00310, EC 4.98.1.1). Catalysed by protoporphyrin/coproporphyrin ferrochelatase: CP967_07425.

Reaction sequence 10:
Step 1: GTP <=> 2,5-Diamino-6-(5-phospho-D-ribosylamino)pyrimidin-4(3H)-one. GTP + 4 H2O <=> Formate + 2,5-Diamino-6-(5-phospho-D-ribosylamino)pyrimidin-4(3H)-one + 2 Orthophosphate (R00425, EC 3.5.4.25). Catalysed by 3,4-dihydroxy 2-butanone 4-phosphate synthase / GTP cyclohydrolase II: CP967_29185.

The pathway described above: Metabolic pathways - Streptomyces nitrosporeus
KEGG pathway snk01100
Class: Pathway map
